Anthocyanin biosynthesis in Secundilactobacillus paracollinoides DSM 15502 = JCM 11969
Subsystem of Lactobacillus paracollinoides DSM 15502 = JCM 11969 (Tjmoutinho/Lactobacillus), a genome-scale metabolic model of Secundilactobacillus paracollinoides DSM 15502 = JCM 11969. It holds 6 reactions and 2 genes.
The model file names no subsystems; reactions are grouped by the subsystem or pathway that their identifiers have in BiGG, VMH, KEGG or MetaCyc, so a group may be only a fragment of its pathway.

1. hydroxycinnamoyl-CoA:anthocyanidin 3,5-diglucoside 5-O-glucoside-6'''-O-hydroxycinnamoyltransferase, EC 2.3.1.153
   4-Coumaroyl-CoA + Pelargonin <=> CoA + Pelargonidin 3-O-beta-D-glucoside 5-O-(6-coumaroyl-beta-D-glucoside)  (cytosol)
   Genes: 1423785_._3_._peg_._3283 or 1423785_._3_._peg_._3284

2. hydroxycinnamoyl-CoA:anthocyanidin 3,5-diglucoside 5-O-glucoside-6'''-O-hydroxycinnamoyltransferase, EC 2.3.1.153
   Caffeoyl-CoA + Cyanin <=> CoA + Cyanidin 3-glucoside 5-caffeoylglucoside  (cytosol)
   Genes: 1423785_._3_._peg_._3283 or 1423785_._3_._peg_._3284

3. hydroxycinnamoyl-CoA:anthocyanidin 3,5-diglucoside 5-O-glucoside-6'''-O-hydroxycinnamoyltransferase, EC 2.3.1.153
   Caffeoyl-CoA + Delphin <=> CoA + Delphinidin 3-glucoside 5-caffoyl-glucoside  (cytosol)
   Genes: 1423785_._3_._peg_._3283 or 1423785_._3_._peg_._3284

4. hydroxycinnamoyl-CoA:anthocyanidin 3,5-diglucoside 5-O-glucoside-6'''-O-hydroxycinnamoyltransferase, EC 2.3.1.153
   4-Coumaroyl-CoA + Delphin <=> CoA + Delphinidin 3-O-beta-D-glucoside 5-O-(6-coumaroyl-beta-D-glucoside)  (cytosol)
   Genes: 1423785_._3_._peg_._3283 or 1423785_._3_._peg_._3284

5. hydroxycinnamoyl-CoA:anthocyanidin 3,5-diglucoside 5-O-glucoside-6'''-O-hydroxycinnamoyltransferase, EC 2.3.1.153
   Caffeoyl-CoA + Pelargonin <=> CoA + Pelargonidin 3-glucoside 5-caffeoylglucoside  (cytosol)
   Genes: 1423785_._3_._peg_._3283 or 1423785_._3_._peg_._3284

6. hydroxycinnamoyl-CoA:anthocyanidin 3,5-diglucoside 5-O-glucoside-6'''-O-hydroxycinnamoyltransferase, EC 2.3.1.153
   4-Coumaroyl-CoA + Cyanin <=> CoA + Cyanidin 3-O-beta-D-glucoside 5-O-(6-coumaroyl-beta-D-glucoside)  (cytosol)
   Genes: 1423785_._3_._peg_._3283 or 1423785_._3_._peg_._3284

Genes: 1423785_._3_._peg_._3283, 1423785_._3_._peg_._3284